blankName (bioengtaltech/eciYali5-GEM): Transport, mitochondrion
Organism: Yarrowia lipolytica CLIB122
157 reactions.

- ADP [cytoplasm] + ATP [mitochondrion] => ATP [cytoplasm] + ADP [mitochondrion]. ADP/ATP transporter, no gene assigned.
- ATP [cytoplasm] + ADP [mitochondrion] => ADP [cytoplasm] + ATP [mitochondrion]. ADP/ATP transporter (reversible), no gene assigned.
- O-acetylcarnitine [cytoplasm] + (R)-carnitine [mitochondrion] => (R)-carnitine [cytoplasm] + O-acetylcarnitine [mitochondrion]. carnithine-acetylcarnithine carrier, no gene assigned.
- CoA [cytoplasm] => CoA [mitochondrion]. coenzyme A transport, no gene assigned.
- FADH2 [mitochondrion] => FADH2 [cytoplasm]. fadH2 transport, no gene assigned.
- iron [cytoplasm] => iron [mitochondrion]. iron (II) transport, no gene assigned.
- NAD [cytoplasm] => NAD [mitochondrion]. NAD transport, no gene assigned.
- dAMP [mitochondrion] + NAD [cytoplasm] => NAD [mitochondrion] + dAMP [cytoplasm]. NAD transport, no gene assigned.
- NAD [cytoplasm] + AMP [mitochondrion] => NAD [mitochondrion] + AMP [cytoplasm]. NAD transport, no gene assigned.
- dGMP [mitochondrion] + NAD [cytoplasm] => NAD [mitochondrion] + dGMP [cytoplasm]. NAD transport, no gene assigned.
- succinate [cytoplasm] + phosphate [mitochondrion] => phosphate [cytoplasm] + succinate [mitochondrion]. succinate transport, no gene assigned.
- fumarate [mitochondrion] + succinate [cytoplasm] => fumarate [cytoplasm] + succinate [mitochondrion]. succinate-fumarate transport, no gene assigned.
- TDP [cytoplasm] => TDP [mitochondrion]. thiamine diphosphate transport, no gene assigned.
- L-asparagine [cytoplasm] => L-asparagine [mitochondrion]. asparagine transport, no gene assigned.
- CO2 [cytoplasm] => CO2 [mitochondrion]. CO2 transport, no gene assigned.
- CO2 [mitochondrion] => CO2 [cytoplasm]. CO2 transport (reversible), no gene assigned.
- formate [mitochondrion] => formate [cytoplasm]. formate transport, no gene assigned.
- L-glycine [cytoplasm] => L-glycine [mitochondrion]. glycine transport, no gene assigned.
- guanosine [cytoplasm] => guanosine [mitochondrion]. guanosine transport, no gene assigned.
- L-histidine [cytoplasm] => L-histidine [mitochondrion]. L-histidine transport, mitochondrial, no gene assigned.
- L-alanine [mitochondrion] => L-alanine [cytoplasm]. L-alanine transport, no gene assigned.
- (R)-carnitine [mitochondrion] => (R)-carnitine [cytoplasm]. L-carnitine transport, no gene assigned.
- L-isoleucine [mitochondrion] => L-isoleucine [cytoplasm]. L-isoleucine transport, no gene assigned.
- L-lysine [cytoplasm] => L-lysine [mitochondrion]. lysine transport, no gene assigned.
- L-methionine [mitochondrion] => L-methionine [cytoplasm]. methionine transport, no gene assigned.
- ammonium [cytoplasm] => ammonium [mitochondrion]. NH3 transport, no gene assigned.
- ammonium [mitochondrion] => ammonium [cytoplasm]. NH3 transport (reversible), no gene assigned.
- O-acetylcarnitine [cytoplasm] => O-acetylcarnitine [mitochondrion]. O-acetylcarnintine transport into mitochondria, no gene assigned.
- oxygen [cytoplasm] => oxygen [mitochondrion]. O2 transport, no gene assigned.
- oxygen [mitochondrion] => oxygen [cytoplasm]. O2 transport (reversible), no gene assigned.
- L-phenylalanine [cytoplasm] => L-phenylalanine [mitochondrion]. phenylalanine transport, no gene assigned.
- diphosphate [cytoplasm] => diphosphate [mitochondrion]. pyrophosphate transport, no gene assigned.
- diphosphate [mitochondrion] => diphosphate [cytoplasm]. pyrophosphate transport (reversible), no gene assigned.
- riboflavin [cytoplasm] => riboflavin [mitochondrion]. riboflavin transport, no gene assigned.
- L-serine [cytoplasm] => L-serine [mitochondrion]. serine transport, no gene assigned.
- L-threonine [cytoplasm] => L-threonine [mitochondrion]. threonine transport, no gene assigned.
- L-tryptophan [cytoplasm] => L-tryptophan [mitochondrion]. tryptophan transport, no gene assigned.
- L-tyrosine [cytoplasm] => L-tyrosine [mitochondrion]. tyrosine transport, no gene assigned.
- H2O [cytoplasm] => H2O [mitochondrion]. water diffusion, no gene assigned.
- H2O [mitochondrion] => H2O [cytoplasm]. water diffusion (reversible), no gene assigned.
- L-leucine [mitochondrion] => L-leucine [cytoplasm]. Leucine transport, no gene assigned.
- (S)-malate [cytoplasm] + 2-oxoadipic acid [mitochondrion] => 2-oxoadipic acid [cytoplasm] + (S)-malate [mitochondrion]. 2-oxoadipate and 2-oxoglutarate transport, no gene assigned.
- 2-oxoadipic acid [cytoplasm] + (S)-malate [mitochondrion] => (S)-malate [cytoplasm] + 2-oxoadipic acid [mitochondrion]. 2-oxoadipate and 2-oxoglutarate transport (reversible), no gene assigned.
- citrate [mitochondrion] + (S)-malate [cytoplasm] => citrate [cytoplasm] + (S)-malate [mitochondrion]. citrate transport (reversible), no gene assigned.
- 2-oxoglutarate [mitochondrion] + citrate [cytoplasm] => citrate [mitochondrion] + 2-oxoglutarate [cytoplasm]. AKG transporter, mitochonrial (reversible), no gene assigned.
- citrate [mitochondrion] + 2-oxoglutarate [cytoplasm] => 2-oxoglutarate [mitochondrion] + citrate [cytoplasm]. AKG transporter, mitochonrial, no gene assigned.
- 2-oxoglutarate [mitochondrion] + (S)-malate [cytoplasm] => 2-oxoglutarate [cytoplasm] + (S)-malate [mitochondrion]. oxoglutarate/malate exchange, no gene assigned.
- citrate [cytoplasm] + (S)-malate [mitochondrion] => citrate [mitochondrion] + (S)-malate [cytoplasm]. citrate transport, no gene assigned.
- phosphoenolpyruvate [cytoplasm] + citrate [mitochondrion] => citrate [cytoplasm] + phosphoenolpyruvate [mitochondrion]. citrate transport (reversible), no gene assigned.
- citrate [cytoplasm] + phosphoenolpyruvate [mitochondrion] => phosphoenolpyruvate [cytoplasm] + citrate [mitochondrion]. citrate transport, no gene assigned.
- citrate [mitochondrion] + isocitrate [cytoplasm] => isocitrate [mitochondrion] + citrate [cytoplasm]. citrate transport (reversible), no gene assigned.
- isocitrate [mitochondrion] + citrate [cytoplasm] => citrate [mitochondrion] + isocitrate [cytoplasm]. citrate transport, no gene assigned.
- (S)-malate [cytoplasm] + phosphate [mitochondrion] => phosphate [cytoplasm] + (S)-malate [mitochondrion]. malate transport, no gene assigned.
- 3-hexaprenyl-4,5-dihydroxybenzoic acid [cytoplasm] => 3-hexaprenyl-4,5-dihydroxybenzoic acid [mitochondrion]. 3-hexaprenyl-4,5-dihydroxybenzoate transport, no gene assigned.
- 3-hexaprenyl-4,5-dihydroxybenzoic acid [mitochondrion] => 3-hexaprenyl-4,5-dihydroxybenzoic acid [cytoplasm]. 3-hexaprenyl-4,5-dihydroxybenzoate transport (reversible), no gene assigned.
- H+_p+1 [cytoplasm] + L-aspartate [cytoplasm] => H+_p+1 [mitochondrion] + L-aspartate [mitochondrion]. aspartate transport, no gene assigned.
- H+_p+1 [mitochondrion] + L-aspartate [mitochondrion] => H+_p+1 [cytoplasm] + L-aspartate [cytoplasm]. aspartate transport (reversible), no gene assigned.
- H+_p+1 [cytoplasm] + CMP [mitochondrion] + CTP [cytoplasm] => CTP [mitochondrion] + H+_p+1 [mitochondrion] + CMP [cytoplasm]. CTP transport, no gene assigned.
- 2 H+_p+1 [cytoplasm] + CMP [mitochondrion] + CTP [cytoplasm] => CTP [mitochondrion] + 2 H+_p+1 [mitochondrion] + CMP [cytoplasm]. CTP/CMP antiport, no gene assigned.
- (R)-lactate [cytoplasm] + H+_p+1 [cytoplasm] => (R)-lactate [mitochondrion] + H+_p+1 [mitochondrion]. D-lactate transport, no gene assigned.
- pyruvate [cytoplasm] + (R)-lactate [mitochondrion] => (R)-lactate [cytoplasm] + pyruvate [mitochondrion]. D-lactate/pyruvate antiport (reversible), no gene assigned.
- (R)-lactate [cytoplasm] + pyruvate [mitochondrion] => pyruvate [cytoplasm] + (R)-lactate [mitochondrion]. D-lactate/pyruvate antiport, no gene assigned.
- pyruvate [cytoplasm] + H+_p+1 [cytoplasm] => pyruvate [mitochondrion] + H+_p+1 [mitochondrion]. pyruvate transport, no gene assigned.
- H+_p+1 [cytoplasm] + GDP [mitochondrion] + GTP [cytoplasm] => GTP [mitochondrion] + GDP [cytoplasm] + H+_p+1 [mitochondrion]. GTP/GDP translocase, no gene assigned.
- H+_p+1 [cytoplasm] + L-glutamate [cytoplasm] => H+_p+1 [mitochondrion] + L-glutamate [mitochondrion]. L-glutamate transport, no gene assigned.
- H+_p+1 [cytoplasm] + ornithine [mitochondrion] => H+_p+1 [mitochondrion] + ornithine [cytoplasm]. ornithine transport, no gene assigned.
- H+_p+1 [cytoplasm] + oxaloacetate [cytoplasm] => H+_p+1 [mitochondrion] + oxaloacetate [mitochondrion]. oxaloacetate transport, no gene assigned.
- H+_p+1 [cytoplasm] + phosphate [cytoplasm] => H+_p+1 [mitochondrion] + phosphate [mitochondrion]. phosphate transport, no gene assigned.
- H+_p+1 [cytoplasm] + UMP [mitochondrion] + UTP [cytoplasm] + FMN [mitochondrion] => UTP [mitochondrion] + UMP [cytoplasm] + H+_p+1 [mitochondrion] + FMN [cytoplasm]. UTP transport, no gene assigned.
- 2 H+_p+1 [cytoplasm] + UMP [mitochondrion] + UTP [cytoplasm] => UTP [mitochondrion] + UMP [cytoplasm] + 2 H+_p+1 [mitochondrion]. UTP/UMP antiport, no gene assigned.
- H+_p+1 [cytoplasm] + L-arginine [cytoplasm] => H+_p+1 [mitochondrion] + L-arginine [mitochondrion]. arginine transport, no gene assigned.
- H+_p+1 [cytoplasm] => H+_p+1 [mitochondrion]. proton leak, no gene assigned.
- L-aspartate [mitochondrion] + L-glutamate [cytoplasm] => L-aspartate [cytoplasm] + L-glutamate [mitochondrion]. aspartate-glutamate transporter, no gene assigned.
- isopentenyl diphosphate [cytoplasm] => isopentenyl diphosphate [mitochondrion]. isopentenyl diphosphate transport, no gene assigned.
- isopentenyl diphosphate [mitochondrion] => isopentenyl diphosphate [cytoplasm]. isopentenyl diphosphate transport (reversible), no gene assigned.
- (S)-lactate [cytoplasm] => (S)-lactate [mitochondrion]. L-lactate transport, no gene assigned.
- (S)-lactate [mitochondrion] => (S)-lactate [cytoplasm]. L-lactate transport (reversible), no gene assigned.
- pentaprenyl diphosphate [cytoplasm] => pentaprenyl diphosphate [mitochondrion]. pentaprenyl diphosphate transport, no gene assigned.
- pentaprenyl diphosphate [mitochondrion] => pentaprenyl diphosphate [cytoplasm]. pentaprenyl diphosphate transport (reversible), no gene assigned.
- S-adenosyl-L-methionine [cytoplasm] => S-adenosyl-L-methionine [mitochondrion]. S-adenosyl-L-methionine transport, no gene assigned.
- S-adenosyl-L-methionine [mitochondrion] => S-adenosyl-L-methionine [cytoplasm]. S-adenosyl-L-methionine transport (reversible), no gene assigned.
- 7-phospho-2-dehydro-3-deoxy-D-arabino-heptonic acid [cytoplasm] => 7-phospho-2-dehydro-3-deoxy-D-arabino-heptonic acid [mitochondrion]. 2-dehydro-3-deoxy-D-arabino-heptonate7-phohsphate transport, no gene assigned.
- 7-phospho-2-dehydro-3-deoxy-D-arabino-heptonic acid [mitochondrion] => 7-phospho-2-dehydro-3-deoxy-D-arabino-heptonic acid [cytoplasm]. 2-dehydro-3-deoxy-D-arabino-heptonate7-phohsphate transport (reversible), no gene assigned.
- 2-dehydropantoate [cytoplasm] => 2-dehydropantoate [mitochondrion]. 2-dehydropantoate transport, no gene assigned.
- 2-dehydropantoate [mitochondrion] => 2-dehydropantoate [cytoplasm]. 2-dehydropantoate transport (reversible), no gene assigned.
- 2-isopropylmalate [cytoplasm] => 2-isopropylmalate [mitochondrion]. 2-isopropylmalate transport, no gene assigned.
- 2-isopropylmalate [mitochondrion] => 2-isopropylmalate [cytoplasm]. 2-isopropylmalate transport (reversible), no gene assigned.
- 2-oxobutanoate [cytoplasm] => 2-oxobutanoate [mitochondrion]. 2-oxobutanoate transporter, no gene assigned.
- 2-oxobutanoate [mitochondrion] => 2-oxobutanoate [cytoplasm]. 2-oxobutanoate transporter (reversible), no gene assigned.
- (2S)-2-isopropyl-3-oxosuccinate [cytoplasm] => (2S)-2-isopropyl-3-oxosuccinate [mitochondrion]. 3-carboxy-4-methyl-2-oxopentanoate transport, no gene assigned.
- (2S)-2-isopropyl-3-oxosuccinate [mitochondrion] => (2S)-2-isopropyl-3-oxosuccinate [cytoplasm]. 3-carboxy-4-methyl-2-oxopentanoate transport (reversible), no gene assigned.
- (S)-3-methyl-2-oxopentanoate [cytoplasm] => (S)-3-methyl-2-oxopentanoate [mitochondrion]. 3-methyl-2-oxopentanoate transport, no gene assigned.
- (S)-3-methyl-2-oxopentanoate [mitochondrion] => (S)-3-methyl-2-oxopentanoate [cytoplasm]. 3-methyl-2-oxopentanoate transport (reversible), no gene assigned.
- 3-hexaprenyl-4-hydroxybenzoic acid [cytoplasm] => 3-hexaprenyl-4-hydroxybenzoic acid [mitochondrion]. 3-octaprenyl-4-hydroxybenzoate transport, no gene assigned.
- 3-hexaprenyl-4-hydroxybenzoic acid [mitochondrion] => 3-hexaprenyl-4-hydroxybenzoic acid [cytoplasm]. 3-octaprenyl-4-hydroxybenzoate transport (reversible), no gene assigned.
- 4-aminobenzoate [cytoplasm] => 4-aminobenzoate [mitochondrion]. 4-aminobenzoate transport, no gene assigned.
- 4-aminobenzoate [mitochondrion] => 4-aminobenzoate [cytoplasm]. 4-aminobenzoate transport (reversible), no gene assigned.
- 4-aminobutanal [cytoplasm] => 4-aminobutanal [mitochondrion]. 4-aminobutanal transport, no gene assigned.
- 4-aminobutanal [mitochondrion] => 4-aminobutanal [cytoplasm]. 4-aminobutanal transport (reversible), no gene assigned.
- gamma-aminobutyrate [cytoplasm] => gamma-aminobutyrate [mitochondrion]. 4-aminobutyrate transport, no gene assigned.
- gamma-aminobutyrate [mitochondrion] => gamma-aminobutyrate [cytoplasm]. 4-aminobutyrate transport (reversible), no gene assigned.
- 4-hydroxy-2-oxoglutarate [cytoplasm] => 4-hydroxy-2-oxoglutarate [mitochondrion]. 4-hydroxy-2-oxoglutarate transport, no gene assigned.
- 4-hydroxy-2-oxoglutarate [mitochondrion] => 4-hydroxy-2-oxoglutarate [cytoplasm]. 4-hydroxy-2-oxoglutarate transport (reversible), no gene assigned.
- 4-hydroxybenzoate [cytoplasm] => 4-hydroxybenzoate [mitochondrion]. 4-hydroxybenzoate transport, no gene assigned.
- 4-hydroxybenzoate [mitochondrion] => 4-hydroxybenzoate [cytoplasm]. 4-hydroxybenzoate transport (reversible), no gene assigned.
- 5-aminolevulinate [cytoplasm] => 5-aminolevulinate [mitochondrion]. 5-aminolevulinate transport, no gene assigned.
- 5-aminolevulinate [mitochondrion] => 5-aminolevulinate [cytoplasm]. 5-aminolevulinate transport (reversible), no gene assigned.
- acetaldehyde [mitochondrion] => acetaldehyde [cytoplasm]. acetaldehyde transport, no gene assigned.
- acetaldehyde [cytoplasm] => acetaldehyde [mitochondrion]. acetaldehyde transport (reversible), no gene assigned.
- adenine [cytoplasm] => adenine [mitochondrion]. adenine transport, no gene assigned.
- adenine [mitochondrion] => adenine [cytoplasm]. adenine transport (reversible), no gene assigned.
- adenosine 3',5'-bismonophosphate [cytoplasm] => adenosine 3',5'-bismonophosphate [mitochondrion]. adenosine 3',5'-bisphosphate transport, no gene assigned.
- adenosine 3',5'-bismonophosphate [mitochondrion] => adenosine 3',5'-bismonophosphate [cytoplasm]. adenosine 3',5'-bisphosphate transport (reversible), no gene assigned.
- D-erythrose 4-phosphate [cytoplasm] => D-erythrose 4-phosphate [mitochondrion]. D-erythrose 4-phosphate transport, no gene assigned.
- D-erythrose 4-phosphate [mitochondrion] => D-erythrose 4-phosphate [cytoplasm]. D-erythrose 4-phosphate transport (reversible), no gene assigned.
- 7,8-dihydroneopterin [cytoplasm] => 7,8-dihydroneopterin [mitochondrion]. dhnpt transport, no gene assigned.
- 7,8-dihydroneopterin [mitochondrion] => 7,8-dihydroneopterin [cytoplasm]. dhnpt transport (reversible), no gene assigned.
- dihydrofolic acid [cytoplasm] => dihydrofolic acid [mitochondrion]. dihydrofolate transport, no gene assigned.
- dihydrofolic acid [mitochondrion] => dihydrofolic acid [cytoplasm]. dihydrofolate transport (reversible), no gene assigned.
- 7,8-dihydropteroate [cytoplasm] => 7,8-dihydropteroate [mitochondrion]. dihydropteroate transport, no gene assigned.
- 7,8-dihydropteroate [mitochondrion] => 7,8-dihydropteroate [cytoplasm]. dihydropteroate transport (reversible), no gene assigned.
- dihydroxyacetone phosphate [mitochondrion] => dihydroxyacetone phosphate [cytoplasm]. dihydroxyacetone phosphate transport, no gene assigned.
- dihydroxyacetone phosphate [cytoplasm] => dihydroxyacetone phosphate [mitochondrion]. dihydroxyacetone phosphate transport (reversible), no gene assigned.
- ethanol [cytoplasm] => ethanol [mitochondrion]. ethanol transport, mitochondrial, no gene assigned.
- ethanol [mitochondrion] => ethanol [cytoplasm]. ethanol transport, mitochondrial (reversible), no gene assigned.
- farnesyl diphosphate [cytoplasm] => farnesyl diphosphate [mitochondrion]. farnesyl diphosphate transport, no gene assigned.
- farnesyl diphosphate [mitochondrion] => farnesyl diphosphate [cytoplasm]. farnesyl diphosphate transport (reversible), no gene assigned.
- glycerol 3-phosphate [cytoplasm] => glycerol 3-phosphate [mitochondrion]. glycerol-3-phosphate shuttle, no gene assigned.
- glycerol 3-phosphate [mitochondrion] => glycerol 3-phosphate [cytoplasm]. glycerol-3-phosphate shuttle (reversible), no gene assigned.
- glycolaldehyde [cytoplasm] => glycolaldehyde [mitochondrion]. glycoaldehyde transport, no gene assigned.
- glycolaldehyde [mitochondrion] => glycolaldehyde [cytoplasm]. glycoaldehyde transport (reversible), no gene assigned.
- guanine [cytoplasm] => guanine [mitochondrion]. guanine transport, no gene assigned.
- guanine [mitochondrion] => guanine [cytoplasm]. guanine transport (reversible), no gene assigned.
- 3-hydroxy-3-methylglutaryl-CoA [cytoplasm] => 3-hydroxy-3-methylglutaryl-CoA [mitochondrion]. hydroxymethylglutaryl-CoA transport, no gene assigned.
- 3-hydroxy-3-methylglutaryl-CoA [mitochondrion] => 3-hydroxy-3-methylglutaryl-CoA [cytoplasm]. hydroxymethylglutaryl-CoA transport (reversible), no gene assigned.
- indole-3-acetate [cytoplasm] => indole-3-acetate [mitochondrion]. indole-3-acetate transport, no gene assigned.
- indole-3-acetate [mitochondrion] => indole-3-acetate [cytoplasm]. indole-3-acetate transport (reversible), no gene assigned.
- isoamylol [cytoplasm] => isoamylol [mitochondrion]. isoamyl alcohol transport, no gene assigned.
- isoamylol [mitochondrion] => isoamylol [cytoplasm]. isoamyl alcohol transport (reversible), no gene assigned.
- erythro-4-hydroxy-L-glutamic acid [cytoplasm] => erythro-4-hydroxy-L-glutamic acid [mitochondrion]. L-erythro-4-hydroxyglutamate transport, no gene assigned.
- erythro-4-hydroxy-L-glutamic acid [mitochondrion] => erythro-4-hydroxy-L-glutamic acid [cytoplasm]. L-erythro-4-hydroxyglutamate transport (reversible), no gene assigned.
- L-proline [cytoplasm] => L-proline [mitochondrion]. L-proline transport, no gene assigned.
- L-proline [mitochondrion] => L-proline [cytoplasm]. L-proline transport (reversible), no gene assigned.
- pantetheine 4'-phosphate [cytoplasm] => pantetheine 4'-phosphate [mitochondrion]. panthetheine 4'-phosphate transport, no gene assigned.
- pantetheine 4'-phosphate [mitochondrion] => pantetheine 4'-phosphate [cytoplasm]. panthetheine 4'-phosphate transport (reversible), no gene assigned.
- protoporphyrinogen [cytoplasm] => protoporphyrinogen [mitochondrion]. protoporphyrinogen IX transport, no gene assigned.
- protoporphyrinogen [mitochondrion] => protoporphyrinogen [cytoplasm]. protoporphyrinogen IX transport (reversible), no gene assigned.
- PRPP [cytoplasm] => PRPP [mitochondrion]. PRPP transport, no gene assigned.
- PRPP [mitochondrion] => PRPP [cytoplasm]. PRPP transport (reversible), no gene assigned.
- quinolinate [cytoplasm] => quinolinate [mitochondrion]. quinolinate transport, no gene assigned.
- quinolinate [mitochondrion] => quinolinate [cytoplasm]. quinolinate transport (reversible), no gene assigned.
- S-adenosyl-L-homocysteine [cytoplasm] => S-adenosyl-L-homocysteine [mitochondrion]. S-adenosyl-L-homocysteine transport, no gene assigned.
- S-adenosyl-L-homocysteine [mitochondrion] => S-adenosyl-L-homocysteine [cytoplasm]. S-adenosyl-L-homocysteine transport (reversible), no gene assigned.
- L-valine [cytoplasm] => L-valine [mitochondrion]. valine transport, no gene assigned.
- L-valine [mitochondrion] => L-valine [cytoplasm]. valine transport (reversible), no gene assigned.
- heme a [mitochondrion] => heme a [cytoplasm]. heme a transport, no gene assigned.
- heme a [cytoplasm] => heme a [mitochondrion]. heme a transport (reversible), no gene assigned.